SRR9222120.asm1 (Gibbons-Lab/2021_microbiome_course_data): Transport, Outer Membrane
Organism: an organism or community that the file does not name
32 reactions.
The model file names no subsystems; reactions are grouped by the subsystem or pathway that their identifiers have in BiGG, VMH, KEGG or MetaCyc, so a group may be only a fragment of its pathway.

reaction | equation | compartment | EC | gene rule | PMID
1,4-alpha-D-glucan transport via diffusion (extracellular to periplasm) irreversible | 1,4-alpha-D-glucan [extracellular space] → 1,4-alpha-D-glucan [periplasm] | several | 2.4.1.161 | - | -
2 5 diketo D gluconate transport via diffusion  extracellular to periplasm | 2,5-diketo-D-gluconate [extracellular space] ⇌ 2,5-diketo-D-gluconate [periplasm] | several | - | - | -
P-aminobenzoyl glutamate transport via diffusion (extracellular to periplasm) | 4-aminobenzoyl-glutamate [extracellular space] ⇌ 4-aminobenzoyl-glutamate [periplasm] | several | - | - | -
Ai2 transport, outer membrane | (2R,4S)-2-methyl-2,3,3,4-tetrahydroxytetrahydrofuran [extracellular space] ⇌ (2R,4S)-2-methyl-2,3,3,4-tetrahydroxytetrahydrofuran [periplasm] | several | - | - | -
L Alaninylhistidine transport via diffusion  extracellular to periplasm | L alaninylhistidine [extracellular space] ⇌ L alaninylhistidine [periplasm] | several | - | - | -
L Alaninylleucine transport via diffusion  extracellular to periplasm | L alaninylleucine [extracellular space] ⇌ L alaninylleucine [periplasm] | several | - | - | -
L Alaninylthreonine transport via diffusion  extracellular to periplasm | L alaninylthreonine [extracellular space] ⇌ L alaninylthreonine [periplasm] | several | - | - | -
L Alaninyltryptophan transport via diffusion  extracellular to periplasm | L alaninyltryptophan [extracellular space] ⇌ L alaninyltryptophan [periplasm] | several | - | - | -
Benzoate transport via diffusion (extracellular to periplasm) | Benzoate [extracellular space] ⇌ Benzoate [periplasm] | several | - | - | -
L Carnosine transport via diffusion  extracellular to periplasm | L-Carnosine [extracellular space] ⇌ L-Carnosine [periplasm] | several | - | - | -
Co transport via diffusion (extracellular to periplasm) | Carbon monoxide [extracellular space] ⇌ Carbon monoxide [periplasm] | several | - | none (spontaneous) | -
Creatine transport via diffusion  extracellular to periplasm | Creatine cytosol [extracellular space] ⇌ Creatine cytosol [periplasm] | several | - | - | -
FAD transport, outer membrane | FAD [periplasm] ⇌ FAD [extracellular space] | several | - | - | -
Ferric-dicitrate transport via ton system (extracellular) | Fe(III)dicitrate [extracellular space] + H+ [periplasm] → Fe(III)dicitrate [periplasm] + H+ [cytosol] | several | - | - | -
Fe-enterobactin transport via ton system (extracellular) | Fe-enterobactin [extracellular space] + H+ [periplasm] → Fe-enterobactin [periplasm] + H+ [cytosol] | several | - | - | -
FMN transport, outer membrane | FMN C17H19N4O9P [periplasm] ⇌ FMN C17H19N4O9P [extracellular space] | several | - | - | -
L Glycinylglutamine transport via diffusion  extracellular to periplasm | L glycinylglutamine [extracellular space] ⇌ L glycinylglutamine [periplasm] | several | - | - | -
L Histidinylglycine transport via diffusion  extracellular to periplasm | L glycinylglutamate [extracellular space] ⇌ L glycinylglutamate [periplasm] | several | - | - | -
L Glycinylglycine transport via diffusion  extracellular to periplasm | Glycylglycine [extracellular space] ⇌ Glycylglycine [periplasm] | several | - | - | -
L Glycinylmethionine transport via diffusion  extracellular to periplasm | L Glycinylmethionine [extracellular space] ⇌ L Glycinylmethionine [periplasm] | several | - | - | -
L GlyPhe transport via diffusion  extracellular to periplasm | Glycylphenylalanine [extracellular space] ⇌ Glycylphenylalanine [periplasm] | several | - | - | -
L Glycinylserine transport via diffusion  extracellular to periplasm | L glycinylserine [extracellular space] ⇌ L glycinylserine [periplasm] | several | - | - | -
Bicarbonate transport via diffusion (extracellular to periplasm) | Bicarbonate [extracellular space] ⇌ Bicarbonate [periplasm] | several | - | - | -
L Histidinylglycine transport via diffusion  extracellular to periplasm | L histidinylglycine [extracellular space] ⇌ L histidinylglycine [periplasm] | several | - | - | -
L Histidinylhistidine transport via diffusion  extracellular to periplasm | L histidinylhistidine [extracellular space] ⇌ L histidinylhistidine [periplasm] | several | - | - | -
Indole 3 acetate transport  exterior | Indole 3 acetate [periplasm] ⇌ Indole 3 acetate [extracellular space] | several | - | - | -
Leucylleucine transport via diffusion  extracellular to periplasm | Leucylleucine [extracellular space] ⇌ Leucylleucine [periplasm] | several | - | - | -
MaltoseMaltotriose transport via diffusion (extracellular to periplasm) irreversible | Maltose [extracellular space] → Maltose [periplasm] | several | - | - | -
Nitrogen exchange, diffusion (extra-organism to periplasm) | Nitrogen [extracellular space] ⇌ Nitrogen [periplasm] | several | - | - | -
Salmochelin S4 Fe III transport via ton system extracellular | H+ [periplasm] + Salmochelin-S4-Fe-III [extracellular space] → H+ [cytosol] + Salmochelin-S4-Fe-III [periplasm] | several | - | - | -
Trinitrotoluene transport via diffusion  extracellular to periplasm  irreversible | 2 4 6 Trinitrotoluene [extracellular space] → 2 4 6 Trinitrotoluene [periplasm] | several | - | - | -
Uridine transport via diffusion (extracellular to periplasm) | Uridine [extracellular space] ⇌ Uridine [periplasm] | several | - | - | -